A KEGG organism pathway
Organism: Anabaena sp. WA102 (Prokaryotes > Bacteria > Cyanobacteriota > Anabaena) (part 3 of 3)
Projected from a reference pathway through KEGG orthologs, so not all of it need apply to this organism.

## Further reactions
- L-Serine <=> Pyruvate. L-Serine <=> Pyruvate + Ammonia (R00220, EC 4.3.1.19). Catalysed by threonine dehydratase: AA650_08835.
- L-Homocysteine <=> L-Methionine. 5-Methyltetrahydrofolate + L-Homocysteine <=> Tetrahydrofolate + L-Methionine (R00946, EC 2.1.1.13). Catalysed by 5-methyltetrahydrofolate--homocysteine methyltransferase: AA650_22305.
- 2-(2'-Methylthio)ethylmalic acid <=> 3-(2'-Methylthio)ethylmalic acid (R08620, EC 4.2.1.170). Catalysed by 3-isopropylmalate/(R)-2-methylmalate dehydratase large subunit: AA650_03505.
- 2-Phospho-D-glycerate <=> Phosphoenolpyruvate. 2-Phospho-D-glycerate <=> Phosphoenolpyruvate + H2O (R00658, EC 4.2.1.11). Catalysed by enolase 1/2/3: eno (AA650_11170).
- 2-Phospho-D-glycerate <=> 3-Phospho-D-glycerate (R01518, EC 5.4.2.12). Catalysed by 2,3-bisphosphoglycerate-independent phosphoglycerate mutase: AA650_00875.
- Ammonia <=> L-Glutamine. L-Glutamine + H2O <=> L-Glutamate + Ammonia (R00256, EC 3.5.1.2, 6.3.5.5). Catalysed by glutaminase: AA650_10105; carbamoyl-phosphate synthase large subunit: AA650_00105, carB; carbamoyl-phosphate synthase small subunit: AA650_09645; phosphoribosylformylglycinamidine synthase subunit PurQ / glutaminase: AA650_05920.
- L-Proline <=> (S)-1-Pyrroline-5-carboxylate. L-Proline + NAD+ <=> (S)-1-Pyrroline-5-carboxylate + NADH + H+ (R01248, EC 1.5.1.2). Catalysed by pyrroline-5-carboxylate reductase: AA650_03555.
- L-Proline <=> (S)-1-Pyrroline-5-carboxylate. L-Proline + NADP+ <=> (S)-1-Pyrroline-5-carboxylate + NADPH + H+ (R01251, EC 1.5.1.2). Catalysed by pyrroline-5-carboxylate reductase: AA650_03555.
- L-Proline <=> (S)-1-Pyrroline-5-carboxylate. L-Proline + Quinone <=> (S)-1-Pyrroline-5-carboxylate + Hydroquinone (R01253, EC 1.5.5.2). Catalysed by RHH-type transcriptional regulator, proline utilization regulon repressor / proline dehydrogenase / delta 1-pyrroline-5-carboxylate dehydrogenase: AA650_21410.
- Links 1-Acylglycerol and Glycerol. 1-Acylglycerol + H2O <=> Glycerol + Fatty acid (R01351, EC 3.1.1.23). Catalysed by acylglycerol lipase: AA650_19830.
- Links D-Glyceraldehyde and D-Glycerate. D-Glyceraldehyde + NAD+ + H2O <=> D-Glycerate + NADH + H+ (R01752, EC 1.2.1.3). Catalysed by aldehyde dehydrogenase (NAD+): AA650_22330.
- Links Triacylglycerol and 1,2-Diacyl-sn-glycerol. Triacylglycerol + H2O <=> 1,2-Diacyl-sn-glycerol + Fatty acid (R02250, EC 3.1.1.3). Catalysed by triacylglycerol lipase: AA650_22460, AA650_23525.
- Phosphatidate <=> CDP-diacylglycerol. CTP + Phosphatidate <=> Diphosphate + CDP-diacylglycerol (R01799, EC 2.7.7.41). Catalysed by phosphatidate cytidylyltransferase: AA650_10780.
- Phosphatidate <=> 1-Acyl-sn-glycerol 3-phosphate. Phosphatidate + CoA <=> 1-Acyl-sn-glycerol 3-phosphate + Acyl-CoA (R02241, EC 2.3.1.51). Catalysed by 1-acyl-sn-glycerol-3-phosphate acyltransferase: AA650_10570.
- 1,2-Diacyl-sn-glycerol <=> Phosphatidate. ATP + 1,2-Diacyl-sn-glycerol <=> ADP + Phosphatidate (R02240, EC 2.7.1.107). Catalysed by diacylglycerol kinase (ATP): AA650_04760.
- Links Triacylglycerol and 1,2-Diacyl-sn-glycerol. Triacylglycerol + CoA <=> 1,2-Diacyl-sn-glycerol + Acyl-CoA (R02251, EC 2.3.1.20). Catalysed by diacylglycerol/phytol O-acyltransferase: AA650_06245.
- ADP <=> ATP. ATP + NDP <=> ADP + Nucleoside triphosphate (R00331, EC 2.7.4.6). Catalysed by nucleoside-diphosphate kinase: AA650_09350.
- L-Glutamate 5-semialdehyde <=> L-Glutamyl 5-phosphate. L-Glutamate 5-semialdehyde + Orthophosphate + NADP+ <=> L-Glutamyl 5-phosphate + NADPH + H+ (R03313, EC 1.2.1.41). Catalysed by glutamate-5-semialdehyde dehydrogenase: AA650_06860, AA650_07800.
- N-Acetyl-L-glutamate 5-semialdehyde <=> N-Acetyl-L-glutamate 5-phosphate. N-Acetyl-L-glutamate 5-semialdehyde + Orthophosphate + NADP+ <=> N-Acetyl-L-glutamate 5-phosphate + NADPH + H+ (R03443, EC 1.2.1.38). Catalysed by N-acetyl-gamma-glutamyl-phosphate reductase: argC (AA650_11175).
- L-Ornithine <=> L-Proline. L-Ornithine <=> L-Proline + Ammonia (R00671, EC 4.3.1.12). Catalysed by arginine dihydrolase / ornithine cyclodeaminase: AA650_06965.
- sn-Glycerol 3-phosphate <=> Glycerone phosphate. sn-Glycerol 3-phosphate + NAD+ <=> Glycerone phosphate + NADH + H+ (R00842, EC 1.1.1.94). Catalysed by glycerol-3-phosphate dehydrogenase (NAD(P)+): AA650_20765.
- sn-Glycerol 3-phosphate <=> Glycerone phosphate. sn-Glycerol 3-phosphate + NADP+ <=> Glycerone phosphate + NADPH + H+ (R00844, EC 1.1.1.94). Catalysed by glycerol-3-phosphate dehydrogenase (NAD(P)+): AA650_20765.
- sn-Glycerol 3-phosphate <=> 1-Acyl-sn-glycerol 3-phosphate. Acyl phosphate + sn-Glycerol 3-phosphate <=> 1-Acyl-sn-glycerol 3-phosphate + Orthophosphate (R12241, EC 2.3.1.275). Catalysed by acyl phosphate:glycerol-3-phosphate acyltransferase: AA650_03725.
- D-Ribulose 5-phosphate <=> D-Xylulose 5-phosphate (R01529, EC 5.1.3.1). Catalysed by ribulose-phosphate 3-epimerase: AA650_05725.
- 2-Polyprenyl-6-methoxyphenol <=> 2-Polyprenyl-6-methoxy-1,4-benzoquinone. 2-Polyprenyl-6-methoxyphenol + Oxygen <=> 2-Polyprenyl-6-methoxy-1,4-benzoquinone + H2O (R08773, EC 1.14.13.-). Catalysed by 2-octaprenyl-6-methoxyphenol hydroxylase: AA650_01385.
- D-Fructose 6-phosphate <=> D-Fructose 1,6-bisphosphate. ATP + D-Fructose 6-phosphate <=> ADP + D-Fructose 1,6-bisphosphate (R00756, EC 2.7.1.11). Catalysed by ATP-dependent phosphofructokinase / diphosphate-dependent phosphofructokinase: AA650_01575.
- D-Fructose 1,6-bisphosphate <=> Glycerone phosphate + D-Glyceraldehyde 3-phosphate (R01068, EC 4.1.2.13). Catalysed by fructose-bisphosphate aldolase, class II: AA650_22870.
- D-Glyceraldehyde 3-phosphate <=> Glycerone phosphate (R01015, EC 5.3.1.1). Catalysed by triosephosphate isomerase (TIM): AA650_08540.
- D-Glyceraldehyde 3-phosphate <=> 3-Phospho-D-glyceroyl phosphate. D-Glyceraldehyde 3-phosphate + Orthophosphate + NAD+ <=> 3-Phospho-D-glyceroyl phosphate + NADH + H+ (R01061, EC 1.2.1.12, 1.2.1.59). Catalysed by glyceraldehyde 3-phosphate dehydrogenase (phosphorylating): AA650_15840; glyceraldehyde-3-phosphate dehydrogenase (NAD(P)+) (phosphorylating): AA650_19390.
- D-Glyceraldehyde 3-phosphate <=> 3-Phospho-D-glyceroyl phosphate. D-Glyceraldehyde 3-phosphate + Orthophosphate + NADP+ <=> 3-Phospho-D-glyceroyl phosphate + NADPH + H+ (R01063, EC 1.2.1.59). Catalysed by glyceraldehyde-3-phosphate dehydrogenase (NAD(P)+) (phosphorylating): AA650_19390.
- D-Glyceraldehyde 3-phosphate + D-Fructose 6-phosphate <=> D-Erythrose 4-phosphate + D-Xylulose 5-phosphate. D-Fructose 6-phosphate + D-Glyceraldehyde 3-phosphate <=> D-Erythrose 4-phosphate + D-Xylulose 5-phosphate (R01067, EC 2.2.1.1). Catalysed by transketolase: AA650_25415.
- D-Glyceraldehyde 3-phosphate + Sedoheptulose 7-phosphate <=> D-Xylulose 5-phosphate + D-Ribose 5-phosphate. Sedoheptulose 7-phosphate + D-Glyceraldehyde 3-phosphate <=> D-Ribose 5-phosphate + D-Xylulose 5-phosphate (R01641, EC 2.2.1.1). Catalysed by transketolase: AA650_25415.
- D-Ribose 5-phosphate <=> 5-Phospho-alpha-D-ribose 1-diphosphate. ATP + D-Ribose 5-phosphate <=> AMP + 5-Phospho-alpha-D-ribose 1-diphosphate (R01049, EC 2.7.6.1). Catalysed by ribose-phosphate pyrophosphokinase: AA650_12660.
- D-Ribose 5-phosphate <=> D-Ribulose 5-phosphate (R01056, EC 5.3.1.6). Catalysed by ribose 5-phosphate isomerase A: AA650_08010.
- D-Glyceraldehyde 3-phosphate + Sedoheptulose 7-phosphate <=> D-Erythrose 4-phosphate + D-Fructose 6-phosphate. Sedoheptulose 7-phosphate + D-Glyceraldehyde 3-phosphate <=> D-Erythrose 4-phosphate + D-Fructose 6-phosphate (R08575, EC 2.2.1.2). Catalysed by transaldolase: AA650_15850, AA650_22315.
- D-Fructose 6-phosphate <=> D-Fructose 1,6-bisphosphate. D-Fructose 1,6-bisphosphate + H2O <=> D-Fructose 6-phosphate + Orthophosphate (R00762, EC 3.1.3.11). Catalysed by fructose-1,6-bisphosphatase I: AA650_05485; fructose-1,6-bisphosphatase II / sedoheptulose-1,7-bisphosphatase: AA650_17390.
- D-Fructose 6-phosphate <=> D-Fructose 1,6-bisphosphate. Diphosphate + D-Fructose 6-phosphate <=> Orthophosphate + D-Fructose 1,6-bisphosphate (R00764, EC 2.7.1.90). Catalysed by ATP-dependent phosphofructokinase / diphosphate-dependent phosphofructokinase: AA650_01575.
- 2-Oxoadipate <=> Glutaryl-CoA. 2-Oxoadipate + CoA + NAD+ <=> Glutaryl-CoA + CO2 + NADH + H+ (R01933, EC 1.2.1.-). Catalysed by dihydrolipoyl dehydrogenase: AA650_10200.
- Indole <=> L-Tryptophan. L-Serine + Indole <=> L-Tryptophan + H2O (R00674, EC 4.2.1.20). Catalysed by tryptophan synthase alpha chain: AA650_23065; tryptophan synthase beta chain: AA650_22725.
- L-Arginine <=> Agmatine. L-Arginine <=> Agmatine + CO2 (R00566, EC 4.1.1.19). Catalysed by arginine decarboxylase: AA650_09345.
- Agmatine <=> Putrescine. Agmatine + H2O <=> Putrescine + Urea (R01157, EC 3.5.3.11). Catalysed by agmatinase: AA650_18095.
- Isocitrate <=> Oxalosuccinate. Isocitrate + NADP+ <=> Oxalosuccinate + NADPH + H+ (R01899, EC 1.1.1.42). Catalysed by isocitrate dehydrogenase: AA650_13435.
- Oxalosuccinate <=> 2-Oxoglutarate. Oxalosuccinate <=> 2-Oxoglutarate + CO2 (R00268, EC 1.1.1.42). Catalysed by isocitrate dehydrogenase: AA650_13435.
- alpha-D-Glucose 6-phosphate <=> beta-D-Glucose 6-phosphate (R02739, EC 5.3.1.9). Catalysed by glucose-6-phosphate isomerase: pgi (AA650_24130).
- beta-D-Glucose 6-phosphate <=> D-Glucono-1,5-lactone 6-phosphate. beta-D-Glucose 6-phosphate + NADP+ <=> D-Glucono-1,5-lactone 6-phosphate + NADPH + H+ (R02736, EC 1.1.1.363, 1.1.1.49). Catalysed by glucose-6-phosphate 1-dehydrogenase: AA650_05480.
- D-Glucono-1,5-lactone 6-phosphate <=> 6-Phospho-D-gluconate. D-Glucono-1,5-lactone 6-phosphate + H2O <=> 6-Phospho-D-gluconate (R02035, EC 3.1.1.31). Catalysed by 6-phosphogluconolactonase: AA650_03890.
- 6-Phospho-D-gluconate <=> D-Ribulose 5-phosphate. 6-Phospho-D-gluconate + NADP+ <=> D-Ribulose 5-phosphate + CO2 + NADPH + H+ (R01528, EC 1.1.1.44). Catalysed by 6-phosphogluconate dehydrogenase: AA650_20820.
- 6-Phospho-D-gluconate <=> D-Ribulose 5-phosphate. 6-Phospho-D-gluconate + NAD+ <=> D-Ribulose 5-phosphate + CO2 + NADH + H+ (R10221, EC 1.1.1.343). Catalysed by 6-phosphogluconate dehydrogenase: AA650_20820.
- beta-D-Glucose 6-phosphate <=> D-Glucono-1,5-lactone 6-phosphate. beta-D-Glucose 6-phosphate + NAD+ <=> D-Glucono-1,5-lactone 6-phosphate + NADH + H+ (R10907, EC 1.1.1.363). Catalysed by glucose-6-phosphate 1-dehydrogenase: AA650_05480.
- alpha-D-Glucose 6-phosphate <=> beta-D-Fructose 6-phosphate (R02740, EC 5.3.1.9). Catalysed by glucose-6-phosphate isomerase: pgi.
- alpha-D-Glucose 6-phosphate <=> D-Fructose 6-phosphate (R13199, EC 5.3.1.9). Catalysed by glucose-6-phosphate isomerase: pgi.
- D-Glucose 6-phosphate <=> D-Glucose. ATP + D-Glucose <=> ADP + D-Glucose 6-phosphate (R00299, EC 2.7.1.2). Catalysed by glucokinase: AA650_14115; glucokinase: AA650_13550, AA650_22495.
- D-Glucose 6-phosphate <=> D-Fructose 6-phosphate (R00771, EC 5.3.1.9). Catalysed by glucose-6-phosphate isomerase: pgi.
- 1D-myo-Inositol 3-phosphate <=> myo-Inositol. 1D-myo-Inositol 3-phosphate + H2O <=> myo-Inositol + Orthophosphate (R01187, EC 3.1.3.25). Catalysed by myo-inositol-1(or 4)-monophosphatase: AA650_01690, AA650_03870.
- Starch <=> D-Glucose 1-phosphate. Starch + Orthophosphate <=> Amylose + D-Glucose 1-phosphate (R02111, EC 2.4.1.1). Catalysed by glycogen phosphorylase: AA650_22760; 4-alpha-glucanotransferase: AA650_10800.
- Starch <=> Maltose + Dextrin. Starch <=> Dextrin + Maltose (R02112, EC 3.2.1.133). Catalysed by cyclomaltodextrinase / maltogenic alpha-amylase / neopullulanase: AA650_15325.
- Maltodextrin <=> Maltose. Maltodextrin + H2O <=> Maltose (R11262, EC 3.2.1.133). Catalysed by cyclomaltodextrinase / maltogenic alpha-amylase / neopullulanase: AA650_15325.
- L-Homoserine <=> O-Succinyl-L-homoserine. Succinyl-CoA + L-Homoserine <=> CoA + O-Succinyl-L-homoserine (R01777, EC 2.3.1.46). Catalysed by homoserine O-acetyltransferase/O-succinyltransferase: AA650_18920.
- Succinate <=> Succinyl-CoA. ATP + Succinate + CoA <=> ADP + Orthophosphate + Succinyl-CoA (R00405, EC 6.2.1.5). Catalysed by succinyl-CoA synthetase alpha subunit: AA650_21065; succinyl-CoA synthetase beta subunit: AA650_21070.
- Succinate <=> Fumarate. Quinone + Succinate <=> Hydroquinone + Fumarate (R02164, EC 1.3.5.1). Catalysed by succinate dehydrogenase flavoprotein subunit: AA650_12720; succinate dehydrogenase iron-sulfur subunit: AA650_03525; succinate dehydrogenase cytochrome b subunit: AA650_25435.
- L-Threonine <=> 2-Oxobutanoate. L-Threonine <=> 2-Oxobutanoate + Ammonia (R00996, EC 4.3.1.19). Catalysed by threonine dehydratase: AA650_08835.
- (2'S)-Deoxymyxol 2'-alpha-L-fucoside <=> (3R,2'S)-Myxol 2'-alpha-L-fucoside (R07556, EC 1.14.13.-). Catalysed by beta-carotene hydroxylase: AA650_13155.
- Geranyl diphosphate <=> all-trans-Nonaprenyl diphosphate. Geranyl diphosphate + 7 Isopentenyl diphosphate <=> all-trans-Nonaprenyl diphosphate + 7 Diphosphate (R09250, EC 2.5.1.84). Catalysed by all-trans-nonaprenyl-diphosphate synthase: AA650_07700.
- beta-Carotene <=> Echinenone (R12179). Catalysed by beta-carotene ketolase (CrtO type): AA650_08520.
- Links Echinenone and 3'-Hydroxyechinenone. Echinenone + 2 Reduced ferredoxin + H+ + Oxygen <=> 3'-Hydroxyechinenone + 2 Oxidized ferredoxin + H2O (R07561, EC 1.14.13.-). Catalysed by beta-carotene hydroxylase: AA650_13155.
- Echinenone <=> Canthaxanthin (R12180). Catalysed by beta-carotene ketolase (CrtO type): AA650_08520.
- Zeaxanthin <=> Zeaxanthin diglucoside. Zeaxanthin + 2 UDP-glucose <=> Zeaxanthin diglucoside + 2 UDP (R07574, EC 2.4.1.276). Catalysed by zeaxanthin glucosyltransferase: AA650_13800.
- Penicillin <=> Penicilloic acid. Penicillin + H2O <=> Penicilloic acid (R06363, EC 3.5.2.6). Catalysed by beta-lactamase class A: AA650_10170, AA650_21275.
- Fe-coproporphyrin III <=> Coproporphyrin III. Fe-coproporphyrin III + 2 H+ <=> Coproporphyrin III + Fe2+ (R11329, EC 4.99.1.9). Catalysed by protoporphyrin/coproporphyrin ferrochelatase: AA650_01790, AA650_03735.
- Aminofructose 6-phosphate <=> Iminoerythrose 4-phosphate. Aminofructose 6-phosphate + D-Ribose 5-phosphate <=> Iminoerythrose 4-phosphate + Sedoheptulose 7-phosphate (R06590, EC 2.2.1.1). Catalysed by transketolase: AA650_25415.
- AMP <=> ADP. ATP + AMP <=> 2 ADP (R00127, EC 2.7.4.3). Catalysed by adenylate kinase: AA650_06725, AA650_15080.
- IMP <=> 1-(5'-Phosphoribosyl)-5-formamido-4-imidazolecarboxamide. IMP + H2O <=> 1-(5'-Phosphoribosyl)-5-formamido-4-imidazolecarboxamide (R01127, EC 3.5.4.10). Catalysed by phosphoribosylaminoimidazolecarboxamide formyltransferase / IMP cyclohydrolase: purH (AA650_12330).
- IMP <=> Xanthosine 5'-phosphate. IMP + NAD+ + H2O <=> Xanthosine 5'-phosphate + NADH + H+ (R01130, EC 1.1.1.205). Catalysed by IMP dehydrogenase: AA650_03045.
- Xanthosine 5'-phosphate <=> Xanthosine. Xanthosine 5'-phosphate + H2O <=> Xanthosine + Orthophosphate (R02719, EC 3.1.3.5). Catalysed by 5'/3'-nucleotidase: AA650_05685, AA650_11080.
- L-Asparagine <=> L-Aspartate. L-Asparagine + H2O <=> L-Aspartate + Ammonia (R00485, EC 3.5.1.1). Catalysed by L-asparaginase: AA650_17360; L-asparaginase / beta-aspartyl-peptidase: AA650_01195.
- Sulfate <=> Adenylyl sulfate. ATP + Sulfate <=> Diphosphate + Adenylyl sulfate (R00529, EC 2.7.7.4). Catalysed by sulfate adenylyltransferase: sat (AA650_21035).
- L-Asparagine <=> L-Aspartate. ATP + L-Aspartate + L-Glutamine + H2O <=> AMP + Diphosphate + L-Asparagine + L-Glutamate (R00578, EC 6.3.5.4). Catalysed by asparagine synthase (glutamine-hydrolysing): AA650_00165.
- Ethanol <=> Acetaldehyde. Ethanol + NAD+ <=> Acetaldehyde + NADH + H+ (R00754, EC 1.1.1.1). Catalysed by S-(hydroxymethyl)glutathione dehydrogenase / alcohol dehydrogenase: AA650_01910.
- 5-Phosphoribosylamine <=> 5-Phospho-alpha-D-ribose 1-diphosphate. 5-Phosphoribosylamine + Diphosphate + L-Glutamate <=> L-Glutamine + 5-Phospho-alpha-D-ribose 1-diphosphate + H2O (R01072, EC 2.4.2.14). Catalysed by amidophosphoribosyltransferase: AA650_11260.
- beta-D-Glucose <=> beta-D-Glucose 6-phosphate. ATP + beta-D-Glucose <=> ADP + beta-D-Glucose 6-phosphate (R01600, EC 2.7.1.2). Catalysed by glucokinase: AA650_14115; glucokinase: AA650_13550, AA650_22495.
- alpha-D-Glucose <=> alpha-D-Glucose 6-phosphate. ATP + alpha-D-Glucose <=> ADP + alpha-D-Glucose 6-phosphate (R01786, EC 2.7.1.2). Catalysed by glucokinase: AA650_14115; glucokinase: AA650_13550, AA650_22495.
- N-Acetylornithine <=> N-Acetyl-L-glutamate 5-semialdehyde. N-Acetylornithine + 2-Oxoglutarate <=> N-Acetyl-L-glutamate 5-semialdehyde + L-Glutamate (R02283, EC 2.6.1.11). Catalysed by acetylornithine/N-succinyldiaminopimelate aminotransferase: AA650_10650.
- Bilirubin <=> Biliverdin. Bilirubin + NAD+ <=> Biliverdin + NADH + H+ (R02391, EC 1.3.1.24). Catalysed by biliverdin reductase: AA650_24650.
- Bilirubin <=> Biliverdin. Bilirubin + NADP+ <=> Biliverdin + NADPH + H+ (R02393, EC 1.3.1.24). Catalysed by biliverdin reductase: AA650_24650.
- 5-Phosphoribosylamine <=> 5'-Phosphoribosylglycinamide. ATP + 5-Phosphoribosylamine + Glycine <=> ADP + Orthophosphate + 5'-Phosphoribosylglycinamide (R04144, EC 6.3.4.13). Catalysed by phosphoribosylamine---glycine ligase: AA650_13730.
- 5'-Phosphoribosylglycinamide <=> 5'-Phosphoribosyl-N-formylglycinamide. 10-Formyltetrahydrofolate + 5'-Phosphoribosylglycinamide <=> Tetrahydrofolate + 5'-Phosphoribosyl-N-formylglycinamide (R04325, EC 2.1.2.2). Catalysed by phosphoribosylglycinamide formyltransferase 1: AA650_24890.
- 5'-Phosphoribosyl-N-formylglycinamide <=> 2-(Formamido)-N1-(5'-phosphoribosyl)acetamidine. ATP + 5'-Phosphoribosyl-N-formylglycinamide + L-Glutamine + H2O <=> ADP + Orthophosphate + 2-(Formamido)-N1-(5'-phosphoribosyl)acetamidine + L-Glutamate (R04463, EC 6.3.5.3). Catalysed by phosphoribosylformylglycinamidine synthase subunit PurS: AA650_05930; phosphoribosylformylglycinamidine synthase subunit PurQ / glutaminase: AA650_05920; phosphoribosylformylglycinamidine synthase subunit PurL: AA650_11255.
- 2-(Formamido)-N1-(5'-phosphoribosyl)acetamidine <=> Aminoimidazole ribotide. ATP + 2-(Formamido)-N1-(5'-phosphoribosyl)acetamidine <=> ADP + Orthophosphate + Aminoimidazole ribotide (R04208, EC 6.3.3.1). Catalysed by phosphoribosylformylglycinamidine cyclo-ligase: AA650_04805.
- Aminoimidazole ribotide <=> 5-Carboxyamino-1-(5-phospho-D-ribosyl)imidazole. ATP + Aminoimidazole ribotide + HCO3- <=> ADP + Orthophosphate + 5-Carboxyamino-1-(5-phospho-D-ribosyl)imidazole (R07404, EC 6.3.4.18). Catalysed by 5-(carboxyamino)imidazole ribonucleotide synthase: AA650_06435.
- 5-Carboxyamino-1-(5-phospho-D-ribosyl)imidazole <=> 1-(5-Phospho-D-ribosyl)-5-amino-4-imidazolecarboxylate (R07405, EC 5.4.99.18). Catalysed by 5-(carboxyamino)imidazole ribonucleotide mutase: AA650_12250.
- 1-(5-Phospho-D-ribosyl)-5-amino-4-imidazolecarboxylate <=> 1-(5'-Phosphoribosyl)-5-amino-4-(N-succinocarboxamide)-imidazole. ATP + 1-(5-Phospho-D-ribosyl)-5-amino-4-imidazolecarboxylate + L-Aspartate <=> ADP + Orthophosphate + 1-(5'-Phosphoribosyl)-5-amino-4-(N-succinocarboxamide)-imidazole (R04591, EC 6.3.2.6). Catalysed by phosphoribosylaminoimidazole-succinocarboxamide synthase: AA650_22300.
- 1-(5'-Phosphoribosyl)-5-amino-4-(N-succinocarboxamide)-imidazole <=> 1-(5'-Phosphoribosyl)-5-amino-4-imidazolecarboxamide. 1-(5'-Phosphoribosyl)-5-amino-4-(N-succinocarboxamide)-imidazole <=> Fumarate + 1-(5'-Phosphoribosyl)-5-amino-4-imidazolecarboxamide (R04559, EC 4.3.2.2). Catalysed by adenylosuccinate lyase: AA650_03745.
- 1-(5'-Phosphoribosyl)-5-amino-4-imidazolecarboxamide <=> 1-(5'-Phosphoribosyl)-5-formamido-4-imidazolecarboxamide. 10-Formyltetrahydrofolate + 1-(5'-Phosphoribosyl)-5-amino-4-imidazolecarboxamide <=> Tetrahydrofolate + 1-(5'-Phosphoribosyl)-5-formamido-4-imidazolecarboxamide (R04560, EC 2.1.2.3). Catalysed by phosphoribosylaminoimidazolecarboxamide formyltransferase / IMP cyclohydrolase: purH.
- 5'-Phosphoribosylglycinamide <=> 5'-Phosphoribosyl-N-formylglycinamide. Formate + ATP + 5'-Phosphoribosylglycinamide <=> ADP + Orthophosphate + 5'-Phosphoribosyl-N-formylglycinamide (R06974, EC 6.3.1.21). Catalysed by phosphoribosylglycinamide formyltransferase 2: purT (AA650_12780).
- Chlorophyllide <=> Protochlorophyllide. Chlorophyllide + NADP+ <=> Protochlorophyllide + NADPH + H+ (R03845, EC 1.3.1.33). Catalysed by protochlorophyllide reductase: AA650_08850.
- Chlorophyllide <=> Protochlorophyllide. Chlorophyllide + Oxidized ferredoxin + 2 ADP + 2 Orthophosphate <=> Protochlorophyllide + Reduced ferredoxin + 2 ATP + 2 H2O (R06282, EC 1.3.7.7). Catalysed by light-independent protochlorophyllide reductase subunit N: AA650_11410; light-independent protochlorophyllide reductase subunit B: AA650_15005.
- Chlorophyllide <=> Chlorophyll a. Chlorophyllide + Phytyl diphosphate <=> Chlorophyll a + Diphosphate (R06284, EC 2.5.1.62). Catalysed by chlorophyll/bacteriochlorophyll a synthase: AA650_17805.
- Chlorophyllide b <=> Chlorophyll b. Chlorophyllide b + Phytyl diphosphate <=> Chlorophyll b + Diphosphate (R09067, EC 2.5.1.62). Catalysed by chlorophyll/bacteriochlorophyll a synthase: AA650_17805.
- Bacteriochlorophyllide a <=> Geranylgeranyl bacteriochlorophyllide a. Geranylgeranyl diphosphate + Bacteriochlorophyllide a <=> Geranylgeranyl bacteriochlorophyllide a + Diphosphate (R11514, EC 2.5.1.133). Catalysed by chlorophyll/bacteriochlorophyll a synthase: AA650_17805.
- Divinyl chlorophyllide a <=> Divinylprotochlorophyllide. Divinyl chlorophyllide a + NADP+ <=> Divinylprotochlorophyllide + NADPH + H+ (R06286, EC 1.3.1.33). Catalysed by protochlorophyllide reductase: AA650_08850.
- Lathosterol <=> 7-Dehydrocholesterol. Lathosterol + 2 Ferrocytochrome b5 + Oxygen + 2 H+ <=> 7-Dehydrocholesterol + 2 Ferricytochrome b5 + 2 H2O (R07215, EC 1.14.19.20). Catalysed by Delta7-sterol 5-desaturase: AA650_13830.
- Diplopterol <=> Squalene. Squalene + H2O <=> Diplopterol (R07323, EC 4.2.1.129). Catalysed by squalene-hopene/tetraprenyl-beta-curcumene cyclase: AA650_12920.
- Bacteriochlorophyll a <=> Geranylgeranyl bacteriochlorophyllide a. Bacteriochlorophyll a + 3 NADP+ <=> Geranylgeranyl bacteriochlorophyllide a + 3 NADPH + 3 H+ (R11226, EC 1.3.1.111). Catalysed by geranylgeranyl diphosphate/geranylgeranyl-bacteriochlorophyllide a reductase: AA650_02215.
- D-Fructose <=> D-Fructose 6-phosphate. ATP + D-Fructose <=> ADP + D-Fructose 6-phosphate (R00760, EC 2.7.1.4). Catalysed by fructokinase: AA650_22050.
- UDP-glucose <=> Sucrose 6'-phosphate. UDP-glucose + D-Fructose 6-phosphate <=> UDP + Sucrose 6'-phosphate (R00766, EC 2.4.1.14). Catalysed by sucrose-phosphate synthase: AA650_11585.
- Sucrose 6'-phosphate <=> Sucrose. Sucrose 6'-phosphate + H2O <=> Sucrose + Orthophosphate (R00805, EC 3.1.3.24). Catalysed by sucrose-6-phosphatase: AA650_15310, AA650_21190.
- Sucrose <=> UDP-glucose. UDP-glucose + D-Fructose <=> UDP + Sucrose (R00806, EC 2.4.1.13). Catalysed by sucrose synthase: AA650_01555.
- Links UDP-glucose and UDP-6-sulfoquinovose. UDP-glucose + Sulfite <=> UDP-6-sulfoquinovose + H2O (R05775, EC 3.13.1.1). Catalysed by UDP-sulfoquinovose synthase: AA650_12445.
- Prephytoene diphosphate <=> all-trans-Phytoene + Diphosphate (R07270, EC 2.5.1.32). Catalysed by 15-cis-phytoene synthase: AA650_04100.
- Episterol + 2 Ferrocytochrome b5 + Oxygen + 2 H+ <=> 5,7,24(28)-Ergostatrienol + 2 Ferricytochrome b5 + 2 H2O (R07505). Catalysed by Delta7-sterol 5-desaturase: AA650_13830.
- Enzyme N6-(dihydrolipoyl)lysine + NAD+ <=> Enzyme N6-(lipoyl)lysine + NADH + H+ (R07618, EC 1.8.1.4). Catalysed by dihydrolipoyl dehydrogenase: AA650_10200.

## Other genes on the map
- AA650_07515: phosphate acyltransferase [K03621; EC 2.3.1.274]

Name of this pathway: Biosynthesis of secondary metabolites - Anabaena sp. WA102
KEGG pathway awa01110

## Modules complete in this genome
- Lysine biosynthesis, DAP aminotransferase pathway, aspartate => lysine (M00527)
- Cysteine biosynthesis, serine => cysteine (M00021)
- Tryptophan biosynthesis, chorismate => tryptophan (M00023)
- C10-C20 isoprenoid biosynthesis, bacteria (M00364)
- Threonine biosynthesis, aspartate => homoserine => threonine (M00018)
- Heme biosynthesis, plants and bacteria, glutamate => heme (M00121)
- C5 isoprenoid biosynthesis, non-mevalonate pathway (M00096)
- Lycopene biosynthesis, geranylgeranyl-PP => lycopene (M00097)
- Leucine biosynthesis, 2-oxoisovalerate => 2-oxoisocaproate (M00432)
- dTDP-L-Rha biosynthesis, Glc-1P => dTDP-L-Rha (M00793)
- Phylloquinone biosynthesis, chorismate (+ phytyl-PP) => phylloquinol (M00932)
- Ornithine-ammonia cycle (M00978)
- Zeaxanthin biosynthesis, lycopene => beta-carotene => zeaxanthin (M01045)
